1121114.32.PATRIC.KEGGprot.bhi (csbl/cdifficile_diet_interactions): Glycolysis / Gluconeogenesis
Organism: an organism or community that the file does not name
24 reactions and 73 genes.
The model file names no subsystems; reactions are grouped by the subsystem or pathway that their identifiers have in BiGG, VMH, KEGG or MetaCyc, so a group may be only a fragment of its pathway.
The model names genes by KEGG entries, such as csr:Cspa_c22530. These are probably homologs, not this organism's own genes.

- H2O + Glucose-1-phosphate → Phosphate + ALPHA-D-GLUCOSE in the cytosol. Alpha-D-Glucose-1-Phosphate Phosphohydrolase (EC 3.1.3.10), encoded by csr:Cspa_c22530.
- ATP + ALPHA-D-GLUCOSE ⇌ 6-O-phosphonato-alpha-D-glucopyranose + ADP + H+ in the cytosol. ATP:alpha-D-glucose 6-phosphotransferase (EC 2.7.1.1, 2.7.1.2), encoded by aqt:FN924_18570 or bpro:PMF13cell1_00799 or fmo:C4N19_01680 or pbj:VN24_22950 or bpro:PMF13cell1_05332 or tex:Teth514_1432 or cth:Cthe_0390 or brh:RBRH_01407 or twi:Thewi_0099 or ctx:Clo1313_1831 or nso:NIASO_15750 or rgu:A4W93_04245 or cfu:CFU_1446 or noo:FE634_13835 or bfm:BP422_03770 or bbe:BBR47_17180 or bpro:PMF13cell1_04845.
- 6-O-phosphonato-alpha-D-glucopyranose ⇌ 6-O-phosphonato-beta-D-fructofuranose in the cytosol. RXN-6182 (EC 5.3.1.9), encoded by bpro:PMF13cell1_01051 or bpro:PMF13cell1_00592 or bprl:CL2_24330.
- ATP + 6-O-phosphonato-beta-D-fructofuranose ⇌ ADP + H+ + 1,6-di-O-phosphonato-beta-D-fructofuranose in the cytosol. 6-phosphofructokinase (EC 2.7.1.11), encoded by bpro:PMF13cell1_03252 or bpro:PMF13cell1_04818 or bpro:PMF13cell1_00721 or bpro:PMF13cell1_00586.
- 1,6-di-O-phosphonato-beta-D-fructofuranose ⇌ Glycerone-phosphate + Glyceraldehyde3-phosphate in the cytosol. 1,6-Diphosphofructose aldolase (EC 4.1.2.13), encoded by csci:HDCHBGLK_02271 or bpro:PMF13cell1_02174 or bpro:PMF13cell1_03263 or bpro:PMF13cell1_00232 or bpro:PMF13cell1_00598 or bpro:PMF13cell1_03467 or bpro:PMF13cell1_05538.
- Glyceraldehyde3-phosphate ⇌ Glycerone-phosphate in the cytosol. Triosephosphate Isomerase (EC 5.3.1.1), encoded by bpro:PMF13cell1_01340 or bpro:PMF13cell1_04665.
- NAD + Phosphate + Glyceraldehyde3-phosphate ⇌ NADH + H+ + 1,3-Bisphospho-D-glycerate in the cytosol. 3-phosphoglyceraldehyde dehydrogenase (EC 1.2.1.12, 1.2.1.59), encoded by byl:A4V09_03930.
- ATP + 3-Phosphoglycerate ⇌ 1,3-Bisphospho-D-glycerate + ADP in the cytosol. 3-PGK (EC 2.7.2.3), encoded by bpro:PMF13cell1_04666 or dsd:GD606_04755.
- H2O + 1,6-di-O-phosphonato-beta-D-fructofuranose ⇌ Phosphate + 6-O-phosphonato-beta-D-fructofuranose in the cytosol. D-fructose 1,6-diphosphatase (EC 3.1.3.11), encoded by bpro:PMF13cell1_03388.
- 2 Oxidizedferredoxin + CoA + Pyruvate ⇌ 2 Reducedferredoxin + CO2 + Acetyl-CoA + H+ in the cytosol. pyruvate synthase (EC 1.2.7.-, 1.2.7.1), encoded by bpro:PMF13cell1_01524 or bpro:PMF13cell1_02650 or ruk:A4V00_00605 or bpro:PMF13cell1_02032 or bpro:PMF13cell1_01525 or bpro:PMF13cell1_01505 or bpro:PMF13cell1_02649 or bpro:PMF13cell1_05232 or mja:MJ_0268 or bpro:PMF13cell1_05231 or bpro:PMF13cell1_04836 or bpro:PMF13cell1_02031.
- ATP + CoA + Acetate ⇌ ADP + Phosphate + Acetyl-CoA in the cytosol. Acetate--Coa Ligase (Adp-Forming) (EC 6.2.1.13), encoded by mez:Mtc_1391 or tsl:A3L11_00820 or tsi:TSIB_0147.
- Salicin-6P + H2O ⇌ Saligenin + beta-D-Glucose 6-phosphate in the cytosol. Salicin 6-phosphate glucohydrolase (EC 3.2.1.86), encoded by bpro:PMF13cell1_01908 or bpro:PMF13cell1_02538.
- ATP + beta-D-Glucose ⇌ ADP + H+ + beta-D-Glucose 6-phosphate in the cytosol. Glucokinase (EC 2.7.1.1, 2.7.1.2), encoded by aqt:FN924_18570 or bpro:PMF13cell1_00799 or fmo:C4N19_01680 or pbj:VN24_22950 or bpro:PMF13cell1_05332 or tex:Teth514_1432 or cth:Cthe_0390 or brh:RBRH_01407 or twi:Thewi_0099 or ctx:Clo1313_1831 or nso:NIASO_15750 or rgu:A4W93_04245 or cfu:CFU_1446 or noo:FE634_13835 or bfm:BP422_03770 or bbe:BBR47_17180 or bpro:PMF13cell1_04845.
- Arbutin-6P + H2O ⇌ Quinol + beta-D-Glucose 6-phosphate in the cytosol. Arbutin 6-phosphate glucohydrolase (EC 3.2.1.86), encoded by bpro:PMF13cell1_01908 or bpro:PMF13cell1_02538.
- D-glucose-6-phosphate ⇌ beta-D-Glucose 6-phosphate in the cytosol. Glucose-6-Phosphate Isomerase (EC 5.1.3.15, 5.3.1.9), encoded by bpro:PMF13cell1_01051 or bpro:PMF13cell1_00592 or bprl:CL2_24330.
- beta-D-Glucose 6-phosphate ⇌ D-fructose-6-phosphate in the cytosol. Glucose-6-Phosphate Isomerase (EC 5.3.1.9), encoded by bpro:PMF13cell1_01051 or bpro:PMF13cell1_00592 or bprl:CL2_24330.
- Glucose-1-phosphate ⇌ D-glucose-6-phosphate in the cytosol. Phosphoglucomutase (EC 5.4.2.2, 5.4.2.5), encoded by salx:SALLE_v1c03860 or ppd:Ppro_2017 or bpro:PMF13cell1_02484 or bpro:PMF13cell1_03479.
- Ethanol + NAD ⇌ NADH + H+ + Acetaldehyde in the cytosol. ALCOHOL-DEHYDROG-RXN (EC 1.1.1.1, 1.1.1.71), encoded by bpro:PMF13cell1_00927 or acac:EYQ97_05440 or sgy:Sgly_2728 or bfr:BF1290 or csc:Csac_0395 or sgp:SpiGrapes_1472 or asac:ATHSA_1473.
- H2O + NAD + Acetaldehyde ⇌ NADH + Acetate + 2 H+ in the cytosol. Aldehyde Dehydrogenase, Putative (Aldh) (EC 1.2.1.3, 1.2.1.5), encoded by byl:A4V09_09965.
- ATP + CoA + Acetate → PPi + AMP + Acetyl-CoA + H+ in the cytosol. Acetyl-Coa Synthetase (EC 6.2.1.1), encoded by rch:RUM_09930 or mhd:Marky_1817.
- D-Glucose ⇌ beta-D-Glucose in the cytosol. Aldose 1-epimerase (EC 5.1.3.3), encoded by synp:Syn7502_02178 or bpro:PMF13cell1_03628.
- 2-Phospho-D-glycerate ⇌ H2O + Phosphoenolpyruvate in the cytosol. 14-3-2-protein (EC 4.2.1.11), encoded by bpro:PMF13cell1_04651.
- Oxaloacetate + GTP ⇌ CO2 + GDP + Phosphoenolpyruvate in the cytosol. Gtp:Oxaloacetate Carboxy-Lyase (Adding Gtp;Phosphoenolpyruvate-Forming) (EC 4.1.1.32), encoded by tbm:BK010_04020.
- Oxaloacetate + ITP → CO2 + Phosphoenolpyruvate + IDP in the cytosol. Itp:Oxaloacetate Carboxy-Lyase (Adding Itp; Phosphoenolpyruvate-Forming) (EC 4.1.1.32), encoded by tbm:BK010_04020.